One subsystem of Lactobacillus johnsonii strain LJ0 (Tjmoutinho/Lactobacillus), a genome-scale metabolic model of Lactobacillus johnsonii: 7 reactions and 1 gene.
The model file names no subsystems; reactions are grouped by the subsystem or pathway that their identifiers have in BiGG, VMH, KEGG or MetaCyc, so a group may be only a fragment of its pathway.

1. L-Tyrosine:2-oxoglutarate aminotransferase, EC 2.6.1.1, 2.6.1.5, 2.6.1.57
   2-Oxoglutarate + L-Tyrosine <=> L-Glutamate + p-hydroxyphenylpyruvate  (cytosol)
   Genes: 33959_._304_._peg_._1068

2. rxn03397_c, EC 2.1.1.201
   S-Adenosyl-L-methionine + 2-Octaprenyl-6-methoxy-1,4-benzoquinone => S-Adenosyl-homocysteine + H+ + 2-Octaprenyl-3-methyl-6-methoxy-1,4-benzoquinone  (cytosol)

3. 2-Octaprenyl-3-methyl-6-methoxy-1,4-benzoquinone ,NADPH2:oxygen oxidoreductase, EC 1.14.13.-
   NADPH + O2 + H+ + 2-Octaprenyl-3-methyl-6-methoxy-1,4-benzoquinone => H2O + NADP + 2-Octaprenyl-3-methyl-5-hydroxy-6-methoxy-1,4-benzoquinone  (cytosol)

4. 3-demethylubiquinone-9 3-o-methyltransferase, EC 2.1.1.64
   S-Adenosyl-L-methionine + 2-Octaprenyl-3-methyl-5-hydroxy-6-methoxy-1,4-benzoquinone => S-Adenosyl-homocysteine + H+ + Ubiquinone-8  (cytosol)

5. S-adenosyl-L-methionine:3-(all-trans-octaprenyl)benzene-1,2-diol 2-O-methyltransferase, EC 2.1.1.222
   S-Adenosyl-L-methionine + 2-Octaprenyl-6-hydroxyphenol => S-Adenosyl-homocysteine + H+ + 2-Octaprenyl-6-methoxyphenol  (cytosol)

6. all-trans-octaprenyl-diphosphate:4-hydroxybenzoate 3-octaprenyltransferase, EC 2.5.1.-, 2.5.1.39
   4-Hydroxybenzoate + Farnesylfarnesylgeraniol => PPi + H+ + 3-Octaprenyl-4-hydroxybenzoate  (cytosol)

7. 3-octaprenyl-4-hydroxybenzoate carboxy-lyase, EC 4.1.1.-
   H+ + 3-Octaprenyl-4-hydroxybenzoate => CO2 + 2-Octaprenylphenol  (cytosol)

Subsystem: Ubiquinone and other terpenoid-quinone biosynthesis